Degradation of aromatic compounds - Aliisedimentitalea scapharcae
KEGG pathway asca01220
Organism: Aliisedimentitalea scapharcae (Prokaryotes > Bacteria > Alphaproteobacteria > Aliisedimentitalea)
Projected from a reference pathway through KEGG orthologs, so not all of it need apply to this organism.
Class: Pathway map

## Homoprotocatechuate degradation, homoprotocatechuate => 2-oxohept-3-enedioate (module M00533, partly present)
1. 3,4-Dihydroxyphenylacetate => 2-Hydroxy-5-carboxymethylmuconate semialdehyde. 3,4-Dihydroxyphenylacetate + Oxygen <=> 2-Hydroxy-5-carboxymethylmuconate semialdehyde (R03303, EC 1.13.11.15). Catalysed by 3,4-dihydroxyphenylacetate 2,3-dioxygenase: hpaD (QEZ52_19230).
2. 2-Hydroxy-5-carboxymethylmuconate semialdehyde => 5-Carboxymethyl-2-hydroxymuconate. 2-Hydroxy-5-carboxymethylmuconate semialdehyde + NAD+ + H2O <=> 5-Carboxymethyl-2-hydroxymuconate + NADH + H+ (R04418, EC 1.2.1.60). Catalysed by 5-carboxymethyl-2-hydroxymuconic-semialdehyde dehydrogenase: hpaE (QEZ52_19225).
3. 5-Carboxymethyl-2-hydroxymuconate <=> 5-Carboxy-2-oxohept-3-enedioate (R04379, EC 5.3.3.10). Catalysed by 5-carboxymethyl-2-hydroxymuconate isomerase: QEZ52_19220.
4. 5-Carboxy-2-oxohept-3-enedioate => 2-Hydroxyhepta-2,4-dienedioate. Reaction R04380. No gene is listed for this step.
5. 2-Hydroxyhepta-2,4-dienedioate => 2-Oxohept-3-enedioate. Reaction R04134. No gene is listed for this step.

## Catechol ortho-cleavage, catechol => 3-oxoadipate (module M00568, partly present)
1. Catechol => cis,cis-Muconate. Reaction R00817. No gene is listed for this step.
2. cis,cis-Muconate <=> (S)-5-Oxo-2,5-dihydrofuran-2-acetate (R06989, EC 5.5.1.1). Catalysed by muconate cycloisomerase: QEZ52_18965.
3. (S)-5-Oxo-2,5-dihydrofuran-2-acetate => 2-Oxo-2,3-dihydrofuran-5-acetate. Reaction R06990. No gene is listed for this step.
4. 2-Oxo-2,3-dihydrofuran-5-acetate => 3-Oxoadipate. 2-Oxo-2,3-dihydrofuran-5-acetate + H2O <=> 3-Oxoadipate (R02991, EC 3.1.1.24). Catalysed by 3-oxoadipate enol-lactonase: pcaD (QEZ52_03665).

## Further reactions
- Catechol => 2-Hydroxymuconate semialdehyde. Catechol + Oxygen <=> 2-Hydroxymuconate semialdehyde (R00816, EC 1.13.11.2). Catalysed by catechol 2,3-dioxygenase: QEZ52_03915.
- 4-Methylcatechol => 2-Hydroxy-5-methyl-cis,cis-muconic semialdehyde. 4-Methylcatechol + Oxygen <=> 2-Hydroxy-5-methyl-cis,cis-muconic semialdehyde (R05295, EC 1.13.11.2). Catalysed by catechol 2,3-dioxygenase: QEZ52_03915.
- trans-Cinnamate => cis-3-(3-Carboxyethenyl)-3,5-cyclohexadiene-1,2-diol. trans-Cinnamate + Oxygen + NADH + H+ <=> cis-3-(3-Carboxyethenyl)-3,5-cyclohexadiene-1,2-diol + NAD+ (R06783, EC 1.14.12.19). Catalysed by 3-phenylpropionate/trans-cinnamate dioxygenase ferredoxin reductase component: QEZ52_18065; 3-phenylpropionate/trans-cinnamate dioxygenase ferredoxin component: QEZ52_22275.
- trans-3-Hydroxycinnamate => trans-2,3-Dihydroxycinnamate. trans-3-Hydroxycinnamate + Oxygen + NADH + H+ <=> trans-2,3-Dihydroxycinnamate + H2O + NAD+ (R06787, EC 1.14.13.127). Catalysed by 3-(3-hydroxy-phenyl)propionate hydroxylase: QEZ52_03065.
- Naphthalene => cis-1,2-Dihydronaphthalene-1,2-diol. Naphthalene + Oxygen + NADH + H+ <=> cis-1,2-Dihydronaphthalene-1,2-diol + NAD+ (R02968, EC 1.14.12.12). Catalysed by naphthalene 1,2-dioxygenase ferredoxin component: QEZ52_16380.
- 3-Methyl-cis,cis-hexadienedioate <=> 3-Methylmuconolactone (R09229, EC 5.5.1.1). Catalysed by muconate cycloisomerase: QEZ52_18965.
- 3,4-Dihydroxybenzoate => 3-Carboxy-cis,cis-muconate. 3,4-Dihydroxybenzoate + Oxygen <=> 3-Carboxy-cis,cis-muconate (R01631, EC 1.13.11.3). Catalysed by protocatechuate 3,4-dioxygenase, alpha subunit: pcaG (QEZ52_20880); protocatechuate 3,4-dioxygenase, beta subunit: pcaH (QEZ52_20875).
- 3-Carboxy-cis,cis-muconate => 2-Carboxy-2,5-dihydro-5-oxofuran-2-acetate. 2-Carboxy-2,5-dihydro-5-oxofuran-2-acetate <=> 3-Carboxy-cis,cis-muconate (R03307, EC 5.5.1.2). Catalysed by 3-carboxy-cis,cis-muconate cycloisomerase: QEZ52_03655.
- 2-Carboxy-2,5-dihydro-5-oxofuran-2-acetate => 2-Oxo-2,3-dihydrofuran-5-acetate. 2-Carboxy-2,5-dihydro-5-oxofuran-2-acetate <=> 2-Oxo-2,3-dihydrofuran-5-acetate + CO2 (R03470, EC 4.1.1.44). Catalysed by 4-carboxymuconolactone decarboxylase: QEZ52_11070, QEZ52_14460, pcaC (QEZ52_20870).
- 4-Hydroxybenzoate => 3,4-Dihydroxybenzoate. 4-Hydroxybenzoate + Oxygen + NADPH + H+ <=> 3,4-Dihydroxybenzoate + NADP+ + H2O (R01298, EC 1.14.13.2). Catalysed by p-hydroxybenzoate 3-monooxygenase: pobA (QEZ52_20865).
- 4-Hydroxybenzoate => 4-Hydroxybenzoyl-CoA. ATP + 4-Hydroxybenzoate + CoA <=> AMP + Diphosphate + 4-Hydroxybenzoyl-CoA (R01300, EC 6.2.1.27). Catalysed by 4-hydroxybenzoate-CoA ligase: QEZ52_02780.
- 2,3-Dihydroxytoluene => 2-Hydroxy-6-keto-2,4-heptadienoate. 2,3-Dihydroxytoluene + Oxygen <=> 2-Hydroxy-6-keto-2,4-heptadienoate (R04089, EC 1.13.11.2). Catalysed by catechol 2,3-dioxygenase: QEZ52_03915.
- Phenol => 4-Hydroxybenzoate. 4-Hydroxybenzoate <=> Phenol + CO2 (R01238, EC 4.1.1.61). Catalysed by flavin prenyltransferase: QEZ52_04010.
- epsilon-Caprolactone => 6-Hydroxyhexanoic acid. epsilon-Caprolactone + H2O <=> 6-Hydroxyhexanoic acid (R03751, EC 3.1.1.17). Catalysed by gluconolactonase: QEZ52_16575.
- 4-Hydroxyphenylacetate => 3,4-Dihydroxyphenylacetate. 4-Hydroxyphenylacetate + Oxygen + NADH + H+ <=> 3,4-Dihydroxyphenylacetate + NAD+ + H2O (R02698, EC 1.14.14.9). Catalysed by 4-hydroxyphenylacetate 3-monooxygenase: QEZ52_01065, QEZ52_16965.
- 3-Vinylcatechol => 2-Hydroxy-6-oxoocta-2,4,7-trienoate. 3-Vinylcatechol + Oxygen <=> 2-Hydroxy-6-oxoocta-2,4,7-trienoate (R05404, EC 1.13.11.2). Catalysed by catechol 2,3-dioxygenase: QEZ52_03915.
- 2,4-Dichlorophenoxyacetate => 2,4-Dichlorophenol. 2,4-Dichlorophenoxyacetate + 2-Oxoglutarate + Oxygen <=> 2,4-Dichlorophenol + Glyoxylate + Succinate + CO2 (R05419, EC 1.14.11.-). Catalysed by 2,4-dichlorophenoxyacetate dioxygenase: QEZ52_04040.
- 4-Chlorophenoxyacetate => 4-Chlorophenol. 4-Chlorophenoxyacetate + 2-Oxoglutarate + Oxygen <=> 4-Chlorophenol + Glyoxylate + Succinate + CO2 (R05493, EC 1.14.11.-). Catalysed by 2,4-dichlorophenoxyacetate dioxygenase: QEZ52_04040.
- 3-(3-Hydroxyphenyl)propanoic acid => 3-(2,3-Dihydroxyphenyl)propanoate. 3-(3-Hydroxyphenyl)propanoic acid + Oxygen + NADH + H+ <=> 3-(2,3-Dihydroxyphenyl)propanoate + H2O + NAD+ (R06786, EC 1.14.13.127). Catalysed by 3-(3-hydroxy-phenyl)propionate hydroxylase: QEZ52_03065.
- Phenylpropanoate => cis-3-(Carboxy-ethyl)-3,5-cyclo-hexadiene-1,2-diol. Phenylpropanoate + Oxygen + NADH + H+ <=> cis-3-(Carboxy-ethyl)-3,5-cyclo-hexadiene-1,2-diol + NAD+ (R06782, EC 1.14.12.19). Catalysed by 3-phenylpropionate/trans-cinnamate dioxygenase ferredoxin reductase component: QEZ52_18065; 3-phenylpropionate/trans-cinnamate dioxygenase ferredoxin component: QEZ52_22275.
- 1-Methylnaphthalene => cis-1,2-Dihydroxy-1,2-dihydro-8-methylnaphthalene. 1-Methylnaphthalene + Oxygen + NADH + H+ <=> cis-1,2-Dihydroxy-1,2-dihydro-8-methylnaphthalene + NAD+ (R06909, EC 1.14.12.12). Catalysed by naphthalene 1,2-dioxygenase ferredoxin component: QEZ52_16380.
- 1-Hydroxymethylnaphthalene => 1-Naphthaldehyde. 1-Hydroxymethylnaphthalene + NAD+ <=> 1-Naphthaldehyde + NADH + H+ (R06917, EC 1.1.1.1). Catalysed by S-(hydroxymethyl)glutathione dehydrogenase / alcohol dehydrogenase: QEZ52_03645, QEZ52_17300.
- (2-Naphthyl)methanol => 2-Naphthaldehyde. (2-Naphthyl)methanol + NAD+ <=> 2-Naphthaldehyde + NADH + H+ (R06927, EC 1.1.1.1). Catalysed by S-(hydroxymethyl)glutathione dehydrogenase / alcohol dehydrogenase: QEZ52_03645, QEZ52_17300.
- Nitrobenzene => Catechol. Nitrobenzene + Oxygen + NADH + H+ <=> Catechol + Nitrite + NAD+ (R07706, EC 1.14.12.23). Catalysed by naphthalene 1,2-dioxygenase ferredoxin component: QEZ52_16380.
- 2,4-Dinitrotoluene => 4-Methyl-5-nitrocatechol. 2,4-Dinitrotoluene + NADH + Oxygen + H+ <=> 4-Methyl-5-nitrocatechol + NAD+ + Nitrite (R09233, EC 1.14.12.24). Catalysed by naphthalene 1,2-dioxygenase ferredoxin component: QEZ52_16380.
